Citric acid cycle in Helicobacter pylori GAMchJs106B
Subsystem of AGORA2 Helicobacter pylori GAMchJs106B, a genome-scale metabolic model of Helicobacter pylori GAMchJs106B, version 2.01. It holds 15 reactions and 18 genes.
Reactions are grouped by the subsystem they have in other AGORA2 strains.

reaction | equation | compartment | EC | gene rule | PMID
aconitase (half-reaction A, Citrate hydro-lyase) | Citrate <-> cis-Aconitate + H2O | cytoplasm | 4.2.1.3 | HMPREF1431_RS07490 | -
aconitase (half-reaction B, Isocitrate hydro-lyase) | cis-Aconitate + H2O <-> Isocitrate | cytoplasm | 4.2.1.3 | HMPREF1431_RS07490 | -
Isocitrate Dehydrogenase (NADP) | Isocitrate + NADP+ -> 2-Oxoglutarate + CO2 + NADPH | cytoplasm | 1.1.1.42 | 1159059.3.1086_7.peg | -
2-oxoglutarate synthase (rev) | CO2 + Reduced ferredoxin + Succinyl-CoA <-> 2-Oxoglutarate + CoA + Oxidized ferredoxin + H+ | cytoplasm | 1.2.7.3 | 1159059.3.241_17.peg or 1159059.3.242_15.peg or 1159059.3.243_14.peg or 1159059.3.244_16.peg | -
Oxaloacetate synthase, reversible | Citrate + CoA + H+ <-> Acetyl-CoA + H2O + Oxaloacetate | cytoplasm | 2.3.3.1, 2.3.3.3, 4.1.3.7 | 1159059.3.1085.peg | -
(S)-Malate:FAD oxidoreductase | FAD + L-malate <-> FADH2 + Oxaloacetate | cytoplasm | 1.1.5.4 | HMPREF1431_RS09085 or WP_001972134.1 | -
ITP oxaloacetate carboxy lyase adding ITP phosphoenolpyruvate forming, irreversible | ITP(3-) + Oxaloacetate -> CO2 + IDP(3-) + Phosphoenolpyruvate | cytoplasm | - | HMPREF1431_RS07175 or WP_002207692.1 | -
succinate dehyrdogenase | FADH2 + Ubiquinone-8 <-> FAD + Ubiquinol-8 | cytoplasm | 1.3.99.1 | HMPREF1431_RS09580 and HMPREF1431_RS09575 | -
fumarate reductase | Fumarate + Menaquinol 8 -> Menaquinone 8 + Succinate | cytoplasm | 1.3.99.1 | 1159059.3.1250_22.peg or 1159059.3.1251_25.peg | -
Malate dehydrogenase (menaquinone 8 as acceptor) | L-malate + Menaquinone 8 -> Menaquinol 8 + Oxaloacetate | cytoplasm | 1.1.5.4 | 1159059.3.1146_40.peg | -
succinate dehydrogenase | FAD + Succinate <-> FADH2 + Fumarate | cytoplasm | 1.3.5.2 | (HMPREF1431_RS09580 and HMPREF1431_RS09575 and unknown gene) or WP_001929202.1 | -
fumarate reductase | 2-Demethylmenaquinol 8 + Fumarate -> 2-Demethylmenaquinone 8 + Succinate | cytoplasm | 1.3.99.1 | 1159059.3.1250_22.peg or 1159059.3.1251_25.peg | -
fumarate reductase | Fumarate + Ubiquinol-8 -> Ubiquinone-8 + Succinate | cytoplasm | 1.3.99.1 | - | -
Fumarase | Fumarate + H2O <-> L-malate | cytoplasm | 4.2.1.2 | 1159059.3.1406_36.peg | -
Malate dehydrogenase (ubiquinone 8 as acceptor) | L-malate + Ubiquinone-8 -> Oxaloacetate + Ubiquinol-8 | cytoplasm | 1.1.5.4 | 1159059.3.1146_40.peg | -

Genes: HMPREF1431_RS07490, 1159059.3.1250_22.peg, 1159059.3.1251_25.peg, 1159059.3.1406_36.peg, 1159059.3.1086_7.peg, HMPREF1431_RS09085, WP_001972134.1, 1159059.3.1146_40.peg, HMPREF1431_RS07175, WP_002207692.1, 1159059.3.1085.peg, 1159059.3.241_17.peg, 1159059.3.242_15.peg, 1159059.3.243_14.peg, 1159059.3.244_16.peg, HMPREF1431_RS09580, HMPREF1431_RS09575, WP_001929202.1